SRR9205890.asm1 (Gibbons-Lab/2021_microbiome_course_data): PHAs Metabolism
Organism: an organism or community that the file does not name
95 reactions and 4 genes.
The model file names no subsystems; reactions are grouped by the subsystem or pathway that their identifiers have in BiGG, VMH, KEGG or MetaCyc, so a group may be only a fragment of its pathway.

1. 3 Hydroxyacyl ACPCoA Transacylase (3HAACOAT80)
   (R)-3-Hydroxyoctanoyl-[acyl-carrier protein] + Coenzyme A <-> Acyl carrier protein + (R)-Hydroxyoctanoyl-CoA  (cytosol)
   MetaNetX MNXR94875

2. 3 hydroxyacyl Coa dehydratase   3R  3 hydroxyoctanoyl CoA (RECOAH3)
   (R)-Hydroxyoctanoyl-CoA <-> H2O + Trans-Oct-2-enoyl-CoA  (cytosol)
   Genes: k141_28_69

3. R hydroxy acyl CoA thioesterase  C80 (RHACOAE80)
   (R)-Hydroxyoctanoyl-CoA + H2O -> 3 hydroxyoctanoic acid + Coenzyme A + H+  (cytosol)

4. R 3 Hydroxyacid Acyl CoA Synthetase  C80 (ACSPHAC80)
   3 hydroxyoctanoic acid + ATP + Coenzyme A -> (R)-Hydroxyoctanoyl-CoA + AMP + Diphosphate  (cytosol)
   Genes: k141_10_290 or k141_18_51

5. 3R  3 Hydroxyacyl CoANADP oxidoreductase (RHACOAR80), EC 1.1.1.36
   3-Oxooctanoyl-CoA + H+ + Nicotinamide adenine dinucleotide phosphate - reduced <-> (R)-Hydroxyoctanoyl-CoA + Nicotinamide adenine dinucleotide phosphate  (cytosol)
   Genes: k141_29_36
   MetaNetX MNXR104024

6. R 3 Hydroxyacid Acyl CoA Synthetase  C40 (ACSPHAC40)
   ATP + (R)-3-Hydroxybutanoate + Coenzyme A -> (R)-3-Hydroxybutyryl-CoA + AMP + Diphosphate  (cytosol)
   Genes: k141_10_290 or k141_18_51

7. 3R  3 Hydroxyacyl CoANADP oxidoreductase (RHACOAR100), EC 1.1.1.36
   3-Oxodecanoyl-CoA + H+ + Nicotinamide adenine dinucleotide phosphate - reduced <-> (R)-Hydroxydecanoyl-CoA + Nicotinamide adenine dinucleotide phosphate  (cytosol)
   Genes: k141_29_36
   MetaNetX MNXR104020

8. 3 hydroxyacyl Coa dehydratase   3R  3 hydroxydecanoyl CoA (RECOAH4)
   (R)-Hydroxydecanoyl-CoA <-> Trans-Dec-2-enoyl-CoA + H2O  (cytosol)
   Genes: k141_28_69

9. R hydroxy acyl CoA thioesterase  C100 (RHACOAE100)
   (R)-Hydroxydecanoyl-CoA + H2O -> 3 hydroxydecanoic acid + Coenzyme A + H+  (cytosol)

10. R 3 Hydroxyacid Acyl CoA Synthetase  C100 (ACSPHAC100)
   3 hydroxydecanoic acid + ATP + Coenzyme A -> (R)-Hydroxydecanoyl-CoA + AMP + Diphosphate  (cytosol)
   Genes: k141_10_290 or k141_18_51

11. 3R  3 Hydroxyacyl CoANADP oxidoreductase (RHACOAR101)
   3 oxo 4Z decenoyl CoA + H+ + Nicotinamide adenine dinucleotide phosphate - reduced <-> 3 Hydroxy 4Z decenoyl CoA + Nicotinamide adenine dinucleotide phosphate  (cytosol)
   Genes: k141_29_36

12. 3 hydroxyacyl Coa dehydratase   R  3 hydroxy  4Z  decenyl CoA (RECOAH26)
   3 Hydroxy 4Z decenoyl CoA <-> 2 trans 4 cis decadienoyl CoA + H2O  (cytosol)
   Genes: k141_28_69

13. R hydroxy phenyl acyl CoA thioesterase  C101 (RHACOAEP101)
   3 Hydroxy 4Z decenoyl CoA + H2O -> 3 Hydroxy 4Z decenic acid + Coenzyme A + H+  (cytosol)

14. R 3 Hydroxyacid Acyl CoA Synthetase  C101 (ACSPHAC101)
   3 Hydroxy 4Z decenic acid + ATP + Coenzyme A -> 3 Hydroxy 4Z decenoyl CoA + AMP + Diphosphate  (cytosol)
   Genes: k141_10_290 or k141_18_51

15. R  Hydroxyacyl CoANADP oxidoreductase (RHACOAR120)
   3-Oxododecanoyl-CoA + H+ + Nicotinamide adenine dinucleotide phosphate - reduced <-> (R)-3-Hydroxydodecanoyl-CoA + Nicotinamide adenine dinucleotide phosphate  (cytosol)
   Genes: k141_29_36
   Rhea 45848, 45849; MetaNetX MNXR104021

16. 3 hydroxyacyl Coa dehydratase   3R  3 hydroxydodecanoyl CoA (RECOAH5)
   (R)-3-Hydroxydodecanoyl-CoA <-> Trans-Dodec-2-enoyl-CoA + H2O  (cytosol)
   Genes: k141_28_69

17. R hydroxy acyl CoA thioesterase  C120 (RHACOAE120)
   (R)-3-Hydroxydodecanoyl-CoA + H2O -> 3 Hydroxydodecanoic acid + Coenzyme A + H+  (cytosol)

18. R 3 Hydroxyacid Acyl CoA Synthetase  C120 (ACSPHAC120)
   3 Hydroxydodecanoic acid + ATP + Coenzyme A -> (R)-3-Hydroxydodecanoyl-CoA + AMP + Diphosphate  (cytosol)
   Genes: k141_10_290 or k141_18_51

19. R  Hydroxyacyl CoANADP oxidoreductase (RHACOAR121d5)
   3 oxo 5Z dodedecenyl CoA + H+ + Nicotinamide adenine dinucleotide phosphate - reduced <-> (R)-Hydroxydodecanoyl-5-en-CoA + Nicotinamide adenine dinucleotide phosphate  (cytosol)
   Genes: k141_29_36

20. 3 hydroxyacyl Coa dehydratase   3R  3 hydroxy  5Z  dodedecenyl CoA (RECOAH22)
   (R)-Hydroxydodecanoyl-5-en-CoA <-> Trans cis dodedeca 2 5 dienoyl CoA + H2O  (cytosol)
   Genes: k141_28_69

21. R hydroxy acyl CoA thioesterase  C121 (RHACOAE121)
   (R)-Hydroxydodecanoyl-5-en-CoA + H2O -> 3 Hydroxydodecanoic 5 en acid + Coenzyme A + H+  (cytosol)

22. R 3 Hydroxyacid Acyl CoA Synthetase  C121 (ACSPHAC121)
   3 Hydroxydodecanoic 5 en acid + ATP + Coenzyme A -> (R)-Hydroxydodecanoyl-5-en-CoA + AMP + Diphosphate  (cytosol)
   Genes: k141_10_290 or k141_18_51

23. R  Hydroxyacyl CoANADP oxidoreductase (RHACOAR121d6)
   3 oxo 6Z dodedecenyl CoA + H+ + Nicotinamide adenine dinucleotide phosphate - reduced <-> 3 hydroxy 6Z dodedecenyl CoA + Nicotinamide adenine dinucleotide phosphate  (cytosol)
   Genes: k141_29_36

24. 3 hydroxyacyl Coa dehydratase   R  3 hydroxy  6Z  dodedecenyl CoA (RECOAH25)
   3 hydroxy 6Z dodedecenyl CoA <-> Trans cis dodedec 2 6 dienoyl CoA + H2O  (cytosol)
   Genes: k141_28_69

25. R hydroxy acyl CoA thioesterase  C121d6 (RHACOAE121d6)
   3 hydroxy 6Z dodedecenyl CoA + H2O -> 3 Hydroxydodecanoic 6 en acid + Coenzyme A + H+  (cytosol)

26. R 3 Hydroxyacid Acyl CoA Synthetase  C121d6 (ACSPHAC121d6)
   3 Hydroxydodecanoic 6 en acid + ATP + Coenzyme A -> 3 hydroxy 6Z dodedecenyl CoA + AMP + Diphosphate  (cytosol)
   Genes: k141_10_290 or k141_18_51

27. 3R  3 Hydroxyacyl CoANADP oxidoreductase (RHACOAR140), EC 1.1.1.36
   3-Oxotetradecanoyl-CoA + H+ + Nicotinamide adenine dinucleotide phosphate - reduced <-> (R)-3-hydroxytetradecanoyl-coa + Nicotinamide adenine dinucleotide phosphate  (cytosol)
   Genes: k141_29_36
   MetaNetX MNXR104022

28. 3 hydroxyacyl Coa dehydratase   3R  3 hydroxytetradecanoyl CoA (RECOAH6)
   (R)-3-hydroxytetradecanoyl-coa <-> H2O + Trans-Tetradec-2-enoyl-CoA  (cytosol)
   Genes: k141_28_69

29. R hydroxy acyl CoA thioesterase  C140 (RHACOAE140)
   (R)-3-hydroxytetradecanoyl-coa + H2O -> 3 Hydroxytetradecanoic acid + Coenzyme A + H+  (cytosol)

30. R 3 Hydroxyacid Acyl CoA Synthetase  C140 (ACSPHAC140)
   3 Hydroxytetradecanoic acid + ATP + Coenzyme A -> (R)-3-hydroxytetradecanoyl-coa + AMP + Diphosphate  (cytosol)
   Genes: k141_10_290 or k141_18_51

31. R  Hydroxyacyl CoANADP oxidoreductase (RHACOAR141d5)
   3 oxo 5Z tetradecenyl CoA + H+ + Nicotinamide adenine dinucleotide phosphate - reduced <-> 3 hydroxy 5Z tetradecenyl CoA + Nicotinamide adenine dinucleotide phosphate  (cytosol)
   Genes: k141_29_36

32. 3 hydroxyacyl Coa dehydratase   3R  3 hydroxy  5Z  tetradecenyl CoA (RECOAH23)
   3 hydroxy 5Z tetradecenyl CoA <-> H2O + Trans cis tetradeca 2 5 dienoyl CoA  (cytosol)
   Genes: k141_28_69

33. R hydroxy acyl CoA thioesterase  C141 (RHACOAE141d5)
   3 hydroxy 5Z tetradecenyl CoA + H2O -> 3 hydroxy 5Z tetradecenic acid + Coenzyme A + H+  (cytosol)

34. R 3 Hydroxyacid Acyl CoA Synthetase  C141 (ACSPHAC141d5)
   3 hydroxy 5Z tetradecenic acid + ATP + Coenzyme A -> 3 hydroxy 5Z tetradecenyl CoA + AMP + Diphosphate  (cytosol)
   Genes: k141_10_290 or k141_18_51

35. R  Hydroxyacyl CoANADP oxidoreductase (RHACOAR141d7)
   3 oxo 7Z tetradecenyl CoA + H+ + Nicotinamide adenine dinucleotide phosphate - reduced <-> (R)-3-hydroxy-cis-myristol-7-eoyl-CoA + Nicotinamide adenine dinucleotide phosphate  (cytosol)
   Genes: k141_29_36

36. 3 hydroxyacyl Coa dehydratase   3R  3 hydroxy  7Z  tetradecenyl CoA (RECOAH21)
   (R)-3-hydroxy-cis-myristol-7-eoyl-CoA <-> H2O + Trans cis tetradeca 2 7 dienoyl CoA  (cytosol)
   Genes: k141_28_69

37. R hydroxy acyl CoA thioesterase  C141 (RHACOAE141)
   (R)-3-hydroxy-cis-myristol-7-eoyl-CoA + H2O -> 3 hydroxy cis myristol 7 en + Coenzyme A + H+  (cytosol)

38. R 3 Hydroxyacid Acyl CoA Synthetase  C141 (ACSPHAC141)
   3 hydroxy cis myristol 7 en + ATP + Coenzyme A -> (R)-3-hydroxy-cis-myristol-7-eoyl-CoA + AMP + Diphosphate  (cytosol)
   Genes: k141_10_290 or k141_18_51

39. R  Hydroxyacyl CoANADP oxidoreductase (RHACOAR142)
   3 oxo 5Z 8Z tetradec dienyl CoA + H+ + Nicotinamide adenine dinucleotide phosphate - reduced <-> 3 hydroxy 5Z 8Z tetradecedienyl CoA + Nicotinamide adenine dinucleotide phosphate  (cytosol)
   Genes: k141_29_36

40. 3 hydroxyacyl Coa dehydratase   3R  3 hydroxy 5Z 8Z  tetradecedienyl CoA (RECOAH24)
   3 hydroxy 5Z 8Z tetradecedienyl CoA <-> H2O + Trans cis cis tetradec 2 5 8 trienoyl CoA  (cytosol)
   Genes: k141_28_69

41. R hydroxy acyl CoA thioesterase  C142 (RHACOAE142)
   3 hydroxy 5Z 8Z tetradecedienyl CoA + H2O -> 3 hydroxy 5Z 8Z tetradecedienic acid + Coenzyme A + H+  (cytosol)

42. R 3 Hydroxyacid Acyl CoA Synthetase  C142 (ACSPHAC142)
   3 hydroxy 5Z 8Z tetradecedienic acid + ATP + Coenzyme A -> 3 hydroxy 5Z 8Z tetradecedienyl CoA + AMP + Diphosphate  (cytosol)
   Genes: k141_10_290 or k141_18_51

43. 3R  3 Hydroxyacyl CoANADP oxidoreductase (RHACOAR60), EC 1.1.1.36
   3-Oxohexanoyl-CoA + H+ + Nicotinamide adenine dinucleotide phosphate - reduced <-> (R)-Hydroxyhexanoyl-CoA + Nicotinamide adenine dinucleotide phosphate  (cytosol)
   Genes: k141_29_36
   MetaNetX MNXR104023

44. 3 hydroxyacyl Coa dehydratase   3R  3 hydroxyhexanoyl CoA (RECOAH2)
   (R)-Hydroxyhexanoyl-CoA <-> H2O + Trans-Hex-2-enoyl-CoA  (cytosol)
   Genes: k141_28_69

45. R hydroxy acyl CoA thioesterase  C60 (RHACOAE60)
   (R)-Hydroxyhexanoyl-CoA + H2O -> 3 hydroxyhexanoic acid + Coenzyme A + H+  (cytosol)

46. R 3 Hydroxyacid Acyl CoA Synthetase  C60 (ACSPHAC60)
   3 hydroxyhexanoic acid + ATP + Coenzyme A -> (R)-Hydroxyhexanoyl-CoA + AMP + Diphosphate  (cytosol)
   Genes: k141_10_290 or k141_18_51

47. 3R  3 Hydroxyacyl CoANADP oxidoreductase (RHACOAR70)
   3 oxoheptanoyl CoA + H+ + Nicotinamide adenine dinucleotide phosphate - reduced <-> 3 Hydroxyheptanoyl CoA + Nicotinamide adenine dinucleotide phosphate  (cytosol)
   Genes: k141_29_36

48. 3 hydroxyacyl Coa dehydratase   3R  3 hydroxyheptanoyl CoA (RECOAH9)
   3 Hydroxyheptanoyl CoA <-> H2O + Hep 2 enoyl CoA  (cytosol)
   Genes: k141_28_69

49. R hydroxy acyl CoA thioesterase  C70 (RHACOAE70)
   3 Hydroxyheptanoyl CoA + H2O -> 3 hydroxyheptanoic acid + Coenzyme A + H+  (cytosol)

50. R 3 Hydroxyacid Acyl CoA Synthetase  C70 (ACSPHAC70)
   3 hydroxyheptanoic acid + ATP + Coenzyme A -> 3 Hydroxyheptanoyl CoA + AMP + Diphosphate  (cytosol)
   Genes: k141_10_290 or k141_18_51

51. 3R  3 Hydroxyacyl CoANADP oxidoreductase (RHACOAR90)
   3 Oxononanoyl CoA + H+ + Nicotinamide adenine dinucleotide phosphate - reduced <-> 3 Hydroxynonanoyl CoA + Nicotinamide adenine dinucleotide phosphate  (cytosol)
   Genes: k141_29_36

52. 3 hydroxyacyl Coa dehydratase   3R  3 hydroxynonanoyl CoA (RECOAH10)
   3 Hydroxynonanoyl CoA <-> H2O + Nona 2 enoyl CoA  (cytosol)
   Genes: k141_28_69

53. R hydroxy acyl CoA thioesterase  C90 (RHACOAE90)
   3 Hydroxynonanoyl CoA + H2O -> 3 hydroxynonanoic acid + Coenzyme A + H+  (cytosol)

54. R 3 Hydroxyacid Acyl CoA Synthetase  C90 (ACSPHAC90)
   3 hydroxynonanoic acid + ATP + Coenzyme A -> 3 Hydroxynonanoyl CoA + AMP + Diphosphate  (cytosol)
   Genes: k141_10_290 or k141_18_51

55. R  Hydroxyacyl CoANADP oxidoreductase (RHACOARP100)
   3 Oxophenyldecanoyl CoA + H+ + Nicotinamide adenine dinucleotide phosphate - reduced <-> 3 Hydroxyphenyldecanoyl CoA + Nicotinamide adenine dinucleotide phosphate  (cytosol)
   Genes: k141_29_36

56. 3 hydroxyacyl Coa dehydratase   3R  3 hydroxyphenyldecanoyl CoA (RECOAH11)
   3 Hydroxyphenyldecanoyl CoA <-> H2O + Phenyl deca 2 enoyl CoA  (cytosol)
   Genes: k141_28_69

57. R hydroxy phenyl acyl CoA thioesterase  Phenyl C100 (RHACOAEP100)
   3 Hydroxyphenyldecanoyl CoA + H2O -> 3 Hydroxy 10 phenyldecanoic acid + Coenzyme A + H+  (cytosol)

58. R 3 Hydroxyacid Acyl CoA Synthetase  Phenyl C100 (ACSPHACP100)
   3 Hydroxy 10 phenyldecanoic acid + ATP + Coenzyme A -> 3 Hydroxyphenyldecanoyl CoA + AMP + Diphosphate  (cytosol)
   Genes: k141_18_51

59. R  Hydroxyacyl CoANADP oxidoreductase (RHACOARP40)
   3 Oxophenylbutanoyl CoA + H+ + Nicotinamide adenine dinucleotide phosphate - reduced <-> 3 Hydroxyphenylbutanoyl CoA + Nicotinamide adenine dinucleotide phosphate  (cytosol)
   Genes: k141_29_36

60. 3 hydroxyacyl Coa dehydratase   3R  3 hydroxyphenylbutanoyl CoA (RECOAH17)
   3 Hydroxyphenylbutanoyl CoA <-> H2O + 4 Phenyl but 2 enoyl CoA  (cytosol)
   Genes: k141_28_69

61. R hydroxy phenyl acyl CoA thioesterase  Phenyl C40 (RHACOAEP40)
   3 Hydroxyphenylbutanoyl CoA + H2O -> 3 Hydroxyphenylbutanoic acid + Coenzyme A + H+  (cytosol)

62. R 3 Hydroxyacid Acyl CoA Synthetase  Phenyl C40 (ACSPHACP40)
   3 Hydroxyphenylbutanoic acid + ATP + Coenzyme A -> 3 Hydroxyphenylbutanoyl CoA + AMP + Diphosphate  (cytosol)
   Genes: k141_18_51

63. R  Hydroxyacyl CoANADP oxidoreductase (RHACOARP50)
   3 Oxophenylpentanoyl CoA + H+ + Nicotinamide adenine dinucleotide phosphate - reduced <-> 3 Hydroxyphenylpentanoyl CoA + Nicotinamide adenine dinucleotide phosphate  (cytosol)
   Genes: k141_29_36

64. 3 hydroxyacyl Coa dehydratase   3R  3 hydroxyphenylpentanoyl CoA (RECOAH16)
   3 Hydroxyphenylpentanoyl CoA <-> H2O + Phenyl pent 2 enoyl CoA  (cytosol)
   Genes: k141_28_69

65. R hydroxy phenyl acyl CoA thioesterase  Phenyl C50 (RHACOAEP50)
   3 Hydroxyphenylpentanoyl CoA + H2O -> 3 Hydroxy 5 phenylpentanoic acic + Coenzyme A + H+  (cytosol)

66. R 3 Hydroxyacid Acyl CoA Synthetase  Phenyl C50 (ACSPHACP50)
   3 Hydroxy 5 phenylpentanoic acic + ATP + Coenzyme A -> 3 Hydroxyphenylpentanoyl CoA + AMP + Diphosphate  (cytosol)
   Genes: k141_18_51

67. R  Hydroxyacyl CoANADP oxidoreductase (RHACOARP60)
   3 Oxophenylhexanoyl CoA + H+ + Nicotinamide adenine dinucleotide phosphate - reduced <-> 3 Hydroxyphenylhexanoyl CoA + Nicotinamide adenine dinucleotide phosphate  (cytosol)
   Genes: k141_29_36

68. 3 hydroxyacyl Coa dehydratase   3R  3 hydroxyphenylhexanoyl CoA (RECOAH15)
   3 Hydroxyphenylhexanoyl CoA <-> H2O + Phenyl hexa 2 enoyl CoA  (cytosol)
   Genes: k141_28_69

69. R hydroxy phenyl acyl CoA thioesterase  Phenyl C60 (RHACOAEP60)
   3 Hydroxyphenylhexanoyl CoA + H2O -> 3 Hydroxy 6 phenylhexanoic acid + Coenzyme A + H+  (cytosol)

70. R 3 Hydroxyacid Acyl CoA Synthetase  Phenyl C60 (ACSPHACP60)
   3 Hydroxy 6 phenylhexanoic acid + ATP + Coenzyme A -> 3 Hydroxyphenylhexanoyl CoA + AMP + Diphosphate  (cytosol)
   Genes: k141_18_51

71. R  Hydroxyacyl CoANADP oxidoreductase (RHACOARP70)
   3 Oxophenylheptanoyl CoA + H+ + Nicotinamide adenine dinucleotide phosphate - reduced <-> 3 Hydroxyphenylheptanoyl CoA + Nicotinamide adenine dinucleotide phosphate  (cytosol)
   Genes: k141_29_36

72. 3 hydroxyacyl Coa dehydratase   3R  3 hydroxyphenylheptanoyl CoA (RECOAH14)
   3 Hydroxyphenylheptanoyl CoA <-> H2O + Phenyl hepta 2 enoyl CoA  (cytosol)
   Genes: k141_28_69

73. R hydroxy phenyl acyl CoA thioesterase  Phenyl C70 (RHACOAEP70)
   3 Hydroxyphenylheptanoyl CoA + H2O -> 3 Hydroxy 7 phenylheptanoic acid + Coenzyme A + H+  (cytosol)

74. R 3 Hydroxyacid Acyl CoA Synthetase  Phenyl C70 (ACSPHACP70)
   3 Hydroxy 7 phenylheptanoic acid + ATP + Coenzyme A -> 3 Hydroxyphenylheptanoyl CoA + AMP + Diphosphate  (cytosol)
   Genes: k141_18_51

75. R  Hydroxyacyl CoANADP oxidoreductase (RHACOARP80)
   3 Oxophenyloctanoyl CoA + H+ + Nicotinamide adenine dinucleotide phosphate - reduced <-> 3 Hydroxyphenyloctanoyl CoA + Nicotinamide adenine dinucleotide phosphate  (cytosol)
   Genes: k141_29_36

76. 3 hydroxyacyl Coa dehydratase   3R  3 hydroxyphenyloctanoyl CoA (RECOAH13)
   3 Hydroxyphenyloctanoyl CoA <-> H2O + Phenyl octa 2 enoyl CoA  (cytosol)
   Genes: k141_28_69

77. R hydroxy phenyl acyl CoA thioesterase  Phenyl C80 (RHACOAEP80)
   3 Hydroxyphenyloctanoyl CoA + H2O -> 3 Hydroxy 8 phenyloctanoic acid + Coenzyme A + H+  (cytosol)

78. R 3 Hydroxyacid Acyl CoA Synthetase  Phenyl C80 (ACSPHACP80)
   3 Hydroxy 8 phenyloctanoic acid + ATP + Coenzyme A -> 3 Hydroxyphenyloctanoyl CoA + AMP + Diphosphate  (cytosol)
   Genes: k141_18_51

79. R  Hydroxyacyl CoANADP oxidoreductase (RHACOARP90)
   3 Oxophenylnonanoyl CoA + H+ + Nicotinamide adenine dinucleotide phosphate - reduced <-> 3 Hydroxyphenylnonanoyl CoA + Nicotinamide adenine dinucleotide phosphate  (cytosol)
   Genes: k141_29_36

80. 3 hydroxyacyl Coa dehydratase   3R  3 hydroxyphenylnonanoyl CoA (RECOAH12)
   3 Hydroxyphenylnonanoyl CoA <-> H2O + Phenyl nona 2 enoyl CoA  (cytosol)
   Genes: k141_28_69

81. R hydroxy phenyl acyl CoA thioesterase  Phenyl C90 (RHACOAEP90)
   3 Hydroxyphenylnonanoyl CoA + H2O -> 3 Hydroxy 9 phenylnonanoic acid + Coenzyme A + H+  (cytosol)

82. R 3 Hydroxyacid Acyl CoA Synthetase  Phenyl C90 (ACSPHACP90)
   3 Hydroxy 9 phenylnonanoic acid + ATP + Coenzyme A -> 3 Hydroxyphenylnonanoyl CoA + AMP + Diphosphate  (cytosol)
   Genes: k141_18_51

83. R  Hydroxyacyl CoANADP oxidoreductase (RHACOART60)
   3 Oxo 6 acetylthiohexanoyl CoA + H+ + Nicotinamide adenine dinucleotide phosphate - reduced <-> 3 Hydroxy 6 acetylthiohexanoyl CoA + Nicotinamide adenine dinucleotide phosphate  (cytosol)
   Genes: k141_29_36

84. 3 hydroxyacyl Coa dehydratase   3R  3 hydroxy 6 acetylthiohexanoyl CoA (RECOAH19)
   3 Hydroxy 6 acetylthiohexanoyl CoA <-> 6 acetylthiohex 2 enoyl CoA + H2O  (cytosol)
   Genes: k141_28_69

85. R hydroxy acetylthio acyl CoA thioesterase  Acetylthio C60 (RHACOAET60)
   3 Hydroxy 6 acetylthiohexanoyl CoA + H2O -> 3 Hydroxy 6acetylthiohexanoic acid + Coenzyme A + H+  (cytosol)

86. R 3 Hydroxyacid Acyl CoA Synthetase  Acetylthio C60 (ACSPHACT60)
   3 Hydroxy 6acetylthiohexanoic acid + ATP + Coenzyme A -> 3 Hydroxy 6 acetylthiohexanoyl CoA + AMP + Diphosphate  (cytosol)
   Genes: k141_18_51

87. R 3 Hydroxyacid Acyl CoA Synthetase  C160 (ACSPHAC160)
   3 Hydroxyhexadecanoic acid + ATP + Coenzyme A -> 3 Hydroxyhexadecanoyl CoA + AMP + Diphosphate  (cytosol)
   Genes: k141_10_290 or k141_18_51

88. 3 hydroxyacyl Coa dehydratase   3R  3 hydroxyhexadecanoyl CoA (RECOAH7)
   3 Hydroxyhexadecanoyl CoA <-> H2O + Trans-Hexadec-2-enoyl-CoA  (cytosol)
   Genes: k141_28_69

89. R hydroxy acyl CoA thioesterase  C160 (RHACOAE160)
   3 Hydroxyhexadecanoyl CoA + H2O -> 3 Hydroxyhexadecanoic acid + Coenzyme A + H+  (cytosol)

90. R 3 Hydroxyacid Acyl CoA Synthetase  C50 (ACSPHAC50)
   3 Hydroxypentanoic acid + ATP + Coenzyme A -> 3 Hydroxpypentoyl CoA + AMP + Diphosphate  (cytosol)
   Genes: k141_10_290 or k141_18_51

91. 3 hydroxyacyl Coa dehydratase   3R  3 hydroxypentanoyl CoA (RECOAH8)
   3 Hydroxpypentoyl CoA <-> H2O + Pent-2-enoyl-CoA  (cytosol)
   Genes: k141_28_69

92. R hydroxy acyl CoA thioesterase  C50 (RHACOAE50)
   3 Hydroxpypentoyl CoA + H2O -> 3 Hydroxypentanoic acid + Coenzyme A + H+  (cytosol)

93. R 3 Hydroxyacid Acyl CoA Synthetase  Acetylthio C40 (ACSPHACT40)
   3 Hydroxy 4 acetylthiobutanoic acid + ATP + Coenzyme A -> 3 Hydroxy 4 acetylthiobutanyl CoA + AMP + Diphosphate  (cytosol)
   Genes: k141_18_51

94. 3 hydroxyacyl Coa dehydratase   3R  3 hydroxy 4 acetylthiobutanoyl CoA (RECOAH20)
   3 Hydroxy 4 acetylthiobutanyl CoA <-> 4 acetylthiobut 2 enoyl CoA + H2O  (cytosol)
   Genes: k141_28_69

95. R hydroxy acetylthio acyl CoA thioesterase  Acetylthio C40 (RHACOAET40)
   3 Hydroxy 4 acetylthiobutanyl CoA + H2O -> 3 Hydroxy 4 acetylthiobutanoic acid + Coenzyme A + H+  (cytosol)